superpathway of histidine, purine, and pyrimidine biosynthesis in an organism or community that the file does not name
Subsystem of Model Exported from COBRA Toolbox (duartetorreserick/Genome-scale_metabolic_reconstruction), a genome-scale metabolic model of an organism or community that the file does not name. It holds 4 reactions and 13 genes.
The model file names no subsystems; reactions are grouped by the subsystem or pathway that their identifiers have in BiGG, VMH, KEGG or MetaCyc, so a group may be only a fragment of its pathway.

1. ATP:nucleoside-phosphate phosphotransferase (RXN-12002), EC 2.7.4.14, 2.7.4.22
   ATP + UMP -> ADP + UDP  (cytosol)
   Genes: G_PHVUL.010G040800 or G_PHVUL.011G004800 or G_PHVUL.007G105700 or G_PHVUL.007G224400 or G_PHVUL.002G270500

2. ATP:nucleoside-diphosphate phosphatransferase (UDPKIN-RXN), EC 2.7.4.6
   ATP + UDP -> ADP + UTP  (cytosol)

3. UTP:ammonia ligase(ADP-forming) (CTPSYN-RXN), EC 6.3.4.2
   H2O + ATP + UTP + L-glutamine -> 2 H+ + ADP + phosphate + L-glutamate + CTP  (cytosol)
   Genes: G_PHVUL.007G216100 or G_PHVUL.011G180900 or G_PHVUL.005G044500 or G_PHVUL.003G274700

4. ATP:D-ribose-5-phosphate pyrophosphotransferase (PRPPSYN-RXN), EC 2.7.6.1
   ATP + D-ribose 5-phosphate -> H+ + AMP + 5-phospho-alpha-D-ribose 1-diphosphate  (cytosol)
   Genes: G_PHVUL.010G040300 or G_PHVUL.003G228800 or G_PHVUL.006G033400 or G_PHVUL.002G150900